Cardiolipin Biosynthesis CL(i-13:0/i-13:0/a-15:0/a-13:0)[rac] (SMP0558147)

Organism: Bos taurus
Category: Metabolite Pathway / Metabolic
Propagated by homology from SMP0382647

Description
Cardiolipin (CL) is an important component of the inner mitochondrial membrane where it constitutes about 20% of the total lipid composition. It is essential for the optimal function of numerous enzymes that are involved in mitochondrial energy metabolism (Wikipedia). Cardiolipin biosynthesis occurs mainly in the mitochondria, but there also exists an alternative synthesis route for CDP-diacylglycerol that takes place in the endoplasmic reticulum. This second route may supplement this pathway. All membrane-localized enzymes are coloured dark green in the image. First, dihydroxyacetone phosphate (or glycerone phosphate) from glycolysis is used by the cytosolic enzyme glycerol-3-phosphate dehydrogenase [NAD(+)] to synthesize sn-glycerol 3-phosphate. Second, the mitochondrial outer membrane enzyme glycerol-3-phosphate acyltransferase esterifies an acyl-group to the sn-1 position of sn-glycerol 3-phosphate to form 1-acyl-sn-glycerol 3-phosphate (lysophosphatidic acid or LPA). Third, the enzyme 1-acyl-sn-glycerol-3-phosphate acyltransferase converts LPA into phosphatidic acid (PA or 1,2-diacyl-sn-glycerol 3-phosphate) by esterifying an acyl-group to the sn-2 position of the glycerol backbone. PA is then transferred to the inner mitochondrial membrane to continue cardiolipin synthesis. Fourth, magnesium-dependent phosphatidate cytidylyltransferase catalyzes the conversion of PA into CDP-diacylglycerol. Fifth, CDP-diacylglycerol--glycerol-3-phosphate 3-phosphatidyltransferase synthesizes phosphatidylglycerophosphate (PGP). Sixth, phosphatidylglycerophosphatase and protein-tyrosine phosphatase dephosphorylates PGP to form phosphatidylglycerol (PG). Last, cardiolipin synthase catalyzes the synthesis of cardiolipin by transferring a phosphatidyl group from a second CDP-diacylglycerol to PG. It requires a divalent metal cation cofactor.

Proteins
Glycerol-3-phosphate dehydrogenase [NAD(+)], cytoplasmic (GPD1, Q5EA88); Phosphatidate cytidylyltransferase 2 (CDS2, A0JNC1); CDP-diacylglycerol--glycerol-3-phosphate 3-phosphatidyltransferase, mitochondrial (PGS1, Q2KJ28)

Metabolites
CDP-DG(a-15:0/a-13:0); CDP-DG(i-13:0/i-13:0); Cytidine monophosphate; Cytidine triphosphate; Dihydroxyacetone phosphate; Glycerol 3-phosphate; Isotridecanoyl-CoA; LysoPA(i-13:0/0:0); NAD; NADH; PA(i-13:0/i-13:0); PG(16:0/16:0); PGP(i-13:0/i-13:0)

Reactions among these elements
1. Dihydroxyacetone phosphate + NADH => Glycerol 3-phosphate + NAD; catalyst: Glycerol-3-phosphate dehydrogenase [NAD(+)], cytoplasmic (GPD1)
2. Isotridecanoyl-CoA + Glycerol 3-phosphate => Coenzyme A + LysoPA(i-13:0/0:0); catalyst: Glycerol-3-phosphate acyltransferase
3. LysoPA(i-13:0/0:0) + Isotridecanoyl-CoA => PA(i-13:0/i-13:0) + Coenzyme A; catalyst: 1-Acyl-sn-glycerol-3-phosphate acyltransferase epsilon
4. Cytidine triphosphate + PA(i-13:0/i-13:0) => Pyrophosphate + CDP-DG(i-13:0/i-13:0); catalyst: Phosphatidate cytidylyltransferase 2
5. CDP-DG(i-13:0/i-13:0) + Glycerol 3-phosphate => PGP(i-13:0/i-13:0) + Cytidine monophosphate; catalyst: CDP-diacylglycerol--glycerol-3-phosphate 3-phosphatidyltransferase, mitochondrial

References
PMID 16305752, PMID 16276094, PMID 19393038